1196181.4 (emmamglass/PATHGENN): Peptidoglycan biosynthesis
Organism: Listeria monocytogenes serotype 1/2a str. 04-5457
8 reactions and 10 genes.
The model file names no subsystems; reactions are grouped by the subsystem or pathway that their identifiers have in BiGG, VMH, KEGG or MetaCyc, so a group may be only a fragment of its pathway.
Identifiers like lmo:lmo2017 are KEGG genes, often of other species, which seem to stand in for this genome's matching genes.

1. Undecaprenyl-diphosphate phosphohydrolase, EC 3.6.1.27
   Bactoprenyl diphosphate + H2O → Phosphate + Undecaprenylphosphate + 2 H+  (cytosol)
   Genes: lmo:lmo2017 or lmn:LM5578_1770

2. Udpmurac(Oyl-L-Ala-D-Gamma-Glu-L-Lys-D-Ala-D-Ala):Undecaprenyl-Phosphate Phospho-N-Acetylmuramoyl-Pentapeptide-Transferase, EC 2.7.8.13
   UDPMurAc(oyl-L-Ala-D-gamma-Glu-L-Lys-D-Ala-D-Ala) + Undecaprenylphosphate ⇌ MurAc(oyl-L-Ala-D-gamma-Glu-L-Lys-D-Ala-D-Ala)-diphospho- undecaprenol + UMP  (cytosol)
   Genes: lmo:lmo2037

3. Udp-N-Acetylmuramoyl-L-Alanyl-Gamma-D-Glutamyl-Meso-2,6-Diaminopimeloyl-D-Alanyl-D-Alanine:Undecaprenyl-Phosphate Phospho-N-Acetylmuramoyl-Pentapeptide-Transferase, EC 2.7.8.13
   Undecaprenylphosphate + UDP-N-acetylmuramoyl-L-alanyl-D-glutamyl-6-carboxy-L-lysyl-D-alanyl- D-alanine ⇌ UMP + Undecaprenyl-diphospho-N-acetylmuramoyl-L-alanyl-D-glutamyl-meso-2-6-diaminopimeloyl-D-alanyl-D-alanine  (cytosol)
   Genes: lmo:lmo2037

4. Udp-N-Acetyl-D-Glucosamine:Undecaprenyl-Diphospho-N-Acetylmuramoyl-L-Alanyl-Gamma-D-Glutamyl-Meso-2,6-Diaminopimeloyl-D-Alanyl-D-Alanine 4-Beta-N-Acetylglucosaminlytransferase, EC 2.4.1.227
   Undecaprenyl-diphospho-N-acetylmuramoyl-L-alanyl-D-glutamyl-meso-2-6-diaminopimeloyl-D-alanyl-D-alanine + UDP-N-acetylglucosamine ⇌ Undecaprenyl-diphospho-N-acetylmuramoyl--N-acetylglucosamine-L-ala-D-glu-meso-2-6-diaminopimeloyl-D-ala-D-ala + UDP  (cytosol)
   Genes: lmn:LM5578_2238 or lxy:O159_16300

5. Udp-N-Acetyl-D-Glucosamine:N-Acetyl-Alpha-D-Muramyl(Oyl-L-Ala-Gamma-D-Glu-L-Lys-D-Ala-D-Ala)-Diphosphoundecaprenol 4-Beta-N-Acetylglucosaminlytransferase, EC 2.4.1.227
   MurAc(oyl-L-Ala-D-gamma-Glu-L-Lys-D-Ala-D-Ala)-diphospho- undecaprenol + UDP-N-acetylglucosamine ⇌ Undecaprenyl-diphospho-N-acetylmuramoyl-(N-acetylglucosamine)-L-alanyl-gamma-D-glutamyl-L-lysyl-D-alanyl-D-alanine + UDP  (cytosol)
   Genes: lmn:LM5578_2238 or lxy:O159_16300

6. Udp-N-Acetylmuramoyl-L-Alanyl-D-Glutamyl-L-Lysine:Alanyl-D-Alanine Ligase (Adp-Forming), EC 6.3.2.10
   UDP-N-acetylmuramoyl-L-alanyl-D-glutamyl-L-lysine + ATP + Ala-Ala ⇌ UDP-N-acetylmuramoyl-L-alanyl-D-glutamyl-L-lysyl-D-alanyl-D-alanine + ADP + Phosphate + H+  (cytosol)
   Genes: halk:CUU95_12670 or dsf:UWK_01734 or hmo:HM1_1592 or lmn:LM5578_0935 or kim:G3T16_04170

7. UDP-N-acetylmuramoyl-L-alanyl-D-glutamate:L-lysine ligase, EC 6.3.2.7
   ATP + L-Lysine + UDP-N-acetylmuramoyl-L-alanyl-D-glutamate → UDP-N-acetylmuramoyl-L-alanyl-gamma-D-glutamyl-L-lysine + ADP + Phosphate + H+  (cytosol)

8. UDP-N-acetylmuramoyl-L-alanyl-D-glutamyl-L-lysine:alanyl-D-alanine, EC 6.3.2.10
   ATP + Ala-Ala + UDP-N-acetylmuramoyl-L-alanyl-gamma-D-glutamyl-L-lysine → UDPMurAc(oyl-L-Ala-D-gamma-Glu-L-Lys-D-Ala-D-Ala) + ADP + Phosphate + H+  (cytosol)